One subsystem of bin3.fa_assembly.RAST.mdl (vicru93/Community-scale-metabolic-modelling-in-AD), a genome-scale metabolic model of an organism or community that the file does not name: 12 reactions and 32 genes.
The model file names no subsystems; reactions are grouped by the subsystem or pathway that their identifiers have in BiGG, VMH, KEGG or MetaCyc, so a group may be only a fragment of its pathway.

1. Succinate-semialdehyde:NAD+ oxidoreductase, EC 1.2.1.24, 1.2.1.16
   H2O + NAD + 4-Oxobutanoate => NADH + Succinate + 2 H+  (cytosol)
   Genes: bin3.fa_assembly.RAST.CDS.185
   Rhea 13220, 13218; KEGG R00713; MetaNetX MNXR104540

2. Carbon-dioxide:ammonia ligase (ADP-forming,carbamate-phosphorylating), EC 6.3.4.16
   H2O + 2 ATP + CO2 + NH3 => 2 ADP + Phosphate + 3 H+ + Carbamoylphosphate  (cytosol)
   Genes: bin3.fa_assembly.RAST.CDS.3778 and bin3.fa_assembly.RAST.CDS.3778_mRNA
   Rhea 10627; KEGG R00149; MetaNetX MNXR96884

3. L-Citrulline:L-aspartate ligase (AMP-forming), EC 6.3.4.5
   ATP + L-Aspartate + Citrulline => PPi + AMP + 2 H+ + L-Argininosuccinate  (cytosol)
   Rhea 10935, 10933; KEGG R01954; MetaNetX MNXR141914, MNXR95949

4. 2-(Nomega-L-arginino)succinate arginine-lyase (fumarate-forming), EC 4.3.2.1
   L-Argininosuccinate <=> L-Arginine + Fumarate  (cytosol)
   Genes: bin3.fa_assembly.RAST.CDS.1960 and bin3.fa_assembly.RAST.CDS.1960_mRNA
   Rhea 24023; KEGG R01086; MetaNetX MNXR95948

5. L-aspartate:L-glutamine amido-ligase (AMP-forming), EC 6.3.5.4
   H2O + ATP + L-Aspartate + L-Glutamine => PPi + AMP + L-Glutamate + 2 H+ + L-Asparagine  (cytosol)
   Genes: bin3.fa_assembly.RAST.CDS.3830 and bin3.fa_assembly.RAST.CDS.1283 and bin3.fa_assembly.RAST.CDS.1283_mRNA and bin3.fa_assembly.RAST.CDS.3830_mRNA
   Rhea 12229, 12231; KEGG R00578; MetaNetX MNXR96059

6. L-glutamine:D-fructose-6-phosphate isomerase (deaminating), EC 2.6.1.16
   L-Glutamine + D-fructose-6-phosphate <=> L-Glutamate + D-Glucosamine phosphate  (cytosol)
   Genes: bin3.fa_assembly.RAST.CDS.3454_mRNA and bin3.fa_assembly.RAST.CDS.930_mRNA and bin3.fa_assembly.RAST.CDS.3454 and bin3.fa_assembly.RAST.CDS.930
   Rhea 13240, 13238; KEGG R00768; MetaNetX MNXR138476

7. L-Glutamate:NAD+ oxidoreductase (deaminating), EC 1.4.1.3, 1.4.1.2, 1.4.1.4
   H2O + NAD + L-Glutamate <=> NADH + NH3 + 2-Oxoglutarate + H+  (cytosol)
   Genes: bin3.fa_assembly.RAST.CDS.2002 and bin3.fa_assembly.RAST.CDS.2002_mRNA
   Rhea 15136; KEGG R00243; MetaNetX MNXR100085

8. L-Glutamate:NADP+ oxidoreductase (deaminating), EC 1.4.1.3, 1.4.1.4
   H2O + NADP + L-Glutamate <=> NADPH + NH3 + 2-Oxoglutarate + H+  (cytosol)
   Genes: bin3.fa_assembly.RAST.CDS.436 and bin3.fa_assembly.RAST.CDS.436_mRNA
   Rhea 11615; KEGG R00248; MetaNetX MNXR100086

9. L-Aspartate:2-oxoglutarate aminotransferase, EC 2.6.1.1
   2-Oxoglutarate + L-Aspartate <=> L-Glutamate + Oxaloacetate  (cytosol)
   Genes: (bin3.fa_assembly.RAST.CDS.28 and bin3.fa_assembly.RAST.CDS.1664 and bin3.fa_assembly.RAST.CDS.1127 and bin3.fa_assembly.RAST.CDS.1127_mRNA and bin3.fa_assembly.RAST.CDS.2618) or (bin3.fa_assembly.RAST.CDS.1664 and bin3.fa_assembly.RAST.CDS.28) or (bin3.fa_assembly.RAST.CDS.927_mRNA and bin3.fa_assembly.RAST.CDS.927)
   Rhea 21827; KEGG R00355; MetaNetX MNXR96079

10. L-Glutamate:ammonia ligase (ADP-forming), EC 6.3.1.2
   ATP + NH3 + L-Glutamate => ADP + Phosphate + L-Glutamine + H+  (cytosol)
   Genes: bin3.fa_assembly.RAST.CDS.433_mRNA and bin3.fa_assembly.RAST.CDS.433 and bin3.fa_assembly.RAST.CDS.2332 and bin3.fa_assembly.RAST.CDS.2332_mRNA
   Rhea 16172; KEGG R00253; MetaNetX MNXR100024

11. L-Glutamine amidohydrolase, EC 3.5.1.2, 6.3.5.4, 3.5.1.38, 6.3.5.5
   H2O + L-Glutamine => NH3 + L-Glutamate  (cytosol)
   Genes: bin3.fa_assembly.RAST.CDS.2934_mRNA and bin3.fa_assembly.RAST.CDS.2934 and bin3.fa_assembly.RAST.CDS.2935_mRNA and bin3.fa_assembly.RAST.CDS.2935
   Rhea 15892, 15890; KEGG R00256; MetaNetX MNXR100030

12. L-Glutamate:NADP+ oxidoreductase (transaminating), EC 1.4.1.13
   NADP + 2 L-Glutamate <=> NADPH + 2-Oxoglutarate + L-Glutamine + H+  (cytosol)
   Genes: bin3.fa_assembly.RAST.CDS.436 and bin3.fa_assembly.RAST.CDS.436_mRNA
   Rhea 15503, 15504; KEGG R00114; MetaNetX MNXR100291

Subsystem: Alanine, aspartate and glutamate metabolism